AGORA2 Bacillus cereus ATCC 10987: ROS detoxification
Organism: Bacillus cereus ATCC 10987
3 reactions and 18 genes.

1. Superoxide Dismutase (SPODM), EC 1.15.1.1
   2 proton + 2 superoxide => Hydrogen peroxide + O2  (cytosol)
   Genes: (BCE_RS20860 or BCE_RS26720) or BCE_RS07965 or BCE_RS24220
   KEGG R00275; MetaNetX MNXR104498

2. hydrogen peroxide reductase (thioredoxin) (THIORDXi), EC 1.11.1.7
   Hydrogen peroxide + Reduced thioredoxin => 2 Water + Oxidized thioredoxin  (cytosol)
   Genes: BCE_RS27885 or BCE_RS02650 or WP_000509958.1 or BCE_RS24630 or BCE_RS04385 or WP_001053210.1 or BCE_RS22210 or BCE_RS07545 or BCE_RS11485 or WP_000842720.1 or WP_000634898.1 or BCE_RS10965
   MetaNetX MNXR84323

3. Hydrogen-Peroxide:Hydrogen-Peroxide Oxidoreductase Ec:1.11.1.6 (r0010)
   2 Hydrogen peroxide => 2 Water + O2  (cytosol)
   Genes: (BCE_RS14745 or WP_000344200.1) or (WP_000344200.1 or BCE_RS14745)
   MetaNetX MNXR1045

Genes: BCE_RS20860, BCE_RS26720, BCE_RS07965, BCE_RS24220, BCE_RS27885, BCE_RS02650, WP_000509958.1, BCE_RS24630, BCE_RS04385, WP_001053210.1, BCE_RS22210, BCE_RS07545, BCE_RS11485, WP_000842720.1, WP_000634898.1, BCE_RS10965, BCE_RS14745, WP_000344200.1